myb71 (jotech/gapseq): 2'-deoxy-alpha-D-ribose 1-phosphate degradation
Organism: an organism or community that the file does not name
4 reactions and 1 gene.

reaction | equation | compartment | EC | gene rule | PMID
acetaldehyde:NAD+ oxidoreductase (CoA-acetylating) | NAD + CoA + Acetaldehyde <-> H+ + NADH + Acetyl-CoA | cytosol | 1.2.1.10 | - | -
D-Ribose 1,5-phosphomutase | Ribose 1-phosphate <-> ribose-5-phosphate | cytosol | 5.4.2.2 | MYb71_1_62 | -
butanal:NAD+ oxidoreductase (CoA-acylating) | NAD + CoA + Butanal <-> H+ + NADH + Butyryl-CoA | cytosol | 1.2.1.10 | - | -
D-Ribose 1,5-phosphomutase | Ribose 1-phosphate <-> alpha-D-Ribose 5-phosphate | cytosol | 5.4.2.2 | MYb71_1_62 | -